Path2Models BMID000000141355: Histidine metabolism
Organism: Helicobacter mustelae (strain ATCC 43772 / LMG 18044 / NCTC 12198 / 12198)
10 reactions and 18 genes.
The model assigns no subsystems; reactions are grouped by the KEGG pathway of their KEGG reaction, so a group may be only a fragment of its pathway. Arrows are two-way because the pipeline did not curate directions.

1. 1-(5-phospho-D-ribosyl)-ATP:diphosphate phospho-alpha-D-ribosyl-transferase, EC 2.4.2.17
   ATP + 5-phosphoribosyl diphosphate <-> diphosphate(3-) + 1-(5-phospho-D-ribosyl)-ATP  (intracellular)
   Genes: HMU08990 or MetaCyc_GJBK_216_MONOMER or MetaCyc_GJBK_925_MONOMER
   KEGG R01071

2. Phosphoribosyl-ATP pyrophosphohydrolase, EC 3.6.1.31
   H(+) + diphosphate(3-) + 1-(5-phosphoribosyl)-5'-AMP <-> 1-(5-phospho-D-ribosyl)-ATP + H2O  (intracellular)
   Genes: HMU13060 or MetaCyc_GJBK_1339_MONOMER
   KEGG R04035

3. 5-Amino-2-oxopentanoate:2-oxoglutarate aminotransferase, EC 2.6.1.9
   3-(imidazol-4-yl)-2-oxopropyl phosphate(2-) + L-glutamate <-> L-histidinol phosphate(1-) + 2-oxoglutarate  (intracellular)
   Genes: HMU11880 or MetaCyc_GJBK_1218_MONOMER
   KEGG R03243

4. L-Histidinol-phosphate phosphohydrolase, EC 3.1.3.15
   L-histidinol(1+) + phosphate <-> L-histidinol phosphate(1-) + H2O  (intracellular)
   Genes: HMU11890 or MetaCyc_GJBK_1219_MONOMER
   KEGG R03013

5. D-erythro-1-(Imidazol-4-yl)glycerol 3-phosphate hydro-lyase, EC 4.2.1.19
   3-(imidazol-4-yl)-2-oxopropyl phosphate(2-) + H2O <-> D-erythro-1-(imidazol-4-yl)glycerol 3-phosphate(2-)  (intracellular)
   Genes: HMU11540 or MetaCyc_GJBK_1184_MONOMER
   KEGG R03457

6. R04558, EC 2.4.2.-, 4.1.3.-
   H(+) + D-erythro-1-(imidazol-4-yl)glycerol 3-phosphate(2-) + 5-amino-1-(5-phospho-D-ribosyl)imidazole-4-carboxamide(2-) + L-glutamate <-> 5-[(5-phospho-1-deoxy-D-ribulos-1-ylimino)methylamino]-1-(5-phospho-D-ribosyl)imidazole-4-carboxamide + L-glutamine zwitterion  (intracellular)
   Genes: HMU00390 or HMU09270 or MetaCyc_GJBK_953_MONOMER
   KEGG R04558

7. N-(5'-Phospho-D-ribosylformimino)-5-amino-1- (5''-phospho-D-ribosyl)-4-imidazolecarboxamide ketol-isomerase, EC 5.3.1.16
   1-(5-phospho-D-ribosyl)-5-[(5-phospho-D-ribosylamino)methylideneamino]imidazole-4-carboxamide(4-) <-> 5-[(5-phospho-1-deoxy-D-ribulos-1-ylimino)methylamino]-1-(5-phospho-D-ribosyl)imidazole-4-carboxamide  (intracellular)
   Genes: HMU04440 or MetaCyc_GJBK_465_MONOMER
   KEGG R04640

8. 1-(5-phospho-D-ribosyl)-AMP 1,6-hydrolase, EC 3.5.4.19
   1-(5-phospho-D-ribosyl)-5-[(5-phospho-D-ribosylamino)methylideneamino]imidazole-4-carboxamide(4-) <-> 1-(5-phosphoribosyl)-5'-AMP + H2O  (intracellular)
   Genes: HMU13060 or MetaCyc_GJBK_1339_MONOMER
   KEGG R04037

9. L-histidinal:NAD+ oxidoreductase, EC 1.1.1.23
   H2O + L-histidinal + NAD(+) <-> 2 H(+) + NADH(2-) + L-histidine zwitterion  (intracellular)
   Genes: HMU12680 or MetaCyc_GJBK_1301_MONOMER
   KEGG R01163

10. L-Histidinol:NAD+ oxidoreductase, EC 1.1.1.23
   H(+) + NADH(2-) + L-histidinal <-> L-histidinol(1+) + NAD(+)  (intracellular)
   Genes: HMU12680 or MetaCyc_GJBK_1301_MONOMER
   KEGG R03012

Genes: HMU08990, MetaCyc_GJBK_216_MONOMER, MetaCyc_GJBK_925_MONOMER, HMU12680, MetaCyc_GJBK_1301_MONOMER, HMU11890, MetaCyc_GJBK_1219_MONOMER, HMU11880, MetaCyc_GJBK_1218_MONOMER, HMU11540, MetaCyc_GJBK_1184_MONOMER, HMU04440, MetaCyc_GJBK_465_MONOMER, HMU13060, MetaCyc_GJBK_1339_MONOMER, HMU00390, HMU09270, MetaCyc_GJBK_953_MONOMER